Path2Models BMID000000140379: Sesquiterpenoid and triterpenoid biosynthesis
Organism: Bacillus subtilis (strain BSn5)
4 reactions and 3 genes.
The model assigns no subsystems; reactions are grouped by the KEGG pathway of their KEGG reaction, so a group may be only a fragment of its pathway. Arrows are two-way because the pipeline did not curate directions.

1. farnesyl-diphosphate:farnesyl-diphosphate farnesyltransferase, EC 2.5.1.-, 2.5.1.103, 2.5.1.21, 2.5.1.96
   2 Farnesyl diphosphate <=> diphosphate(3-) + presqualene diphosphate  (intracellular)
   Genes: MetaCyc_GHCY_3542_MONOMER

2. presqualene-diphosphate diphosphate-lyase (reducing, squalene-forming), EC 1.3.1.-, 1.3.1.96, 2.5.1.21
   H(+) + presqualene diphosphate + NADPH <=> diphosphate(3-) + squalene + NADP(+)  (intracellular)
   Genes: MetaCyc_GHCY_3542_MONOMER

3. squalene mutase (cyclizing), EC 5.4.99.17
   squalene <=> hop-22(29)-ene  (intracellular)
   Genes: BSn5_01005 or MetaCyc_GHCY_199_MONOMER

4. squalene mutase (cyclizing), EC 4.2.1.129, 5.4.99.17
   H2O + squalene <=> hopan-22-ol  (intracellular)
   Genes: BSn5_01005

Genes: BSn5_01005, MetaCyc_GHCY_199_MONOMER, MetaCyc_GHCY_3542_MONOMER